Leucine degradation in Homo sapiens
Subsystem of S1SBMLmodel (Benjamin-Reyes-S/MitoCore-curation-workflow), a genome-scale metabolic model of Homo sapiens. It holds 5 reactions and 11 genes.

1. LEUTAm L-Leucine + 2-Oxoglutarate --> 4-Methyl-2-oxopentanoate + L-Glutamate (LEUTAm), EC 2.6.1.42, 2.6.1.6, 2.6.1.67
   2-Oxoglutarate + L-Leucine <-> L-Glutamate + 4-Methyl-2-oxopentanoate  (mitochondrion)
   Genes: BCAT2 or BCAT1
   Rhea 18321; KEGG R01090; MetaNetX MNXR192685

2. OIVD1m 4-Methyl-2-oxopentanoate + NAD+ + CoA -> NADH + CO2 + 3-Methylbutanoyl-CoA (OIVD1m), EC 1.2.4.4, 2.3.1.168, 1.8.1.4, 1.2.1.25
   NAD + CoA + 4-Methyl-2-oxopentanoate -> NADH + CO2 + 3-Methylbutanoyl-CoA  (mitochondrion)
   Genes: (BCKDHB and DLD and DBT and BCKDHA) or (BCKDHB and BCKDHA)
   KEGG R07601, R7602; MetaNetX MNXR188585

3. r0655 3-Methylbutanoyl-CoA + Q --> 3-Methylcrotonyl-CoA + QH2 (r0655), EC 1.3.8.4
   3-Methylbutanoyl-CoA + Ubiquinone -> 3-Methylcrotonyl-CoA + Ubiquinol  (mitochondrion)
   Genes: IVD or ACADSB
   KEGG R04095; MetaNetX MNXR163348

4. MCCCrm ATP + 3-Methylcrotonyl-CoA + HCO3 ---> ADP + Orthophosphate + 3-Methylglutaconyl-CoA (MCCCrm), EC 6.4.1.4
   ATP + HCO3- + 3-Methylcrotonyl-CoA -> H + ADP + Orthophosphate + 3-Methylglutaconyl-CoA  (mitochondrion)
   Genes: MCCC1 and MCCC2
   Rhea 13589; KEGG R04138; MetaNetX MNXR195395

5. MGCHrm 3-Methylglutaconyl-CoA + H2O --> (S)-3-Hydroxy-3-methylglutaryl-CoA (MGCHrm), EC 4.2.1.18
   H2O + 3-Methylglutaconyl-CoA <-> (S)-3-Hydroxy-3-methylglutaryl-CoA  (mitochondrion)
   Genes: AUH
   Rhea 21536; KEGG R02085; MetaNetX MNXR195397

Genes: BCAT2, BCAT1, BCKDHB, DLD, DBT, BCKDHA, IVD, ACADSB, MCCC1, MCCC2, AUH